Vitamin B6 metabolism in an organism or community that the file does not name
Subsystem of Prevotella_12 (cgj-tang/MAMBO_MCMC_run), a genome-scale metabolic model of an organism or community that the file does not name. It holds 8 reactions and 6 genes.
The model file names no subsystems; reactions are grouped by the subsystem or pathway that their identifiers have in BiGG, VMH, KEGG or MetaCyc, so a group may be only a fragment of its pathway.

reaction | equation | compartment | EC | gene rule | PMID
ATP:pyridoxal 5'-phosphotransferase | ATP + Pyridoxal <-> ADP + Pyridoxal phosphate | cytosol_0 | 2.7.1.35 | kb|g.2466.peg.1753 | -
ATP:pyridoxal 5'-phosphotransferase | ATP + PM <-> ADP + Pyridoxamine phosphate | cytosol_0 | 2.7.1.35 | kb|g.2466.peg.1753 | -
ATP:pyridoxal 5'-phosphotransferase | ATP + Pyridoxol <-> ADP + Pyridoxine phosphate | cytosol_0 | 2.7.1.-, 2.7.1.35 | kb|g.2466.peg.1753 | -
O-Phospho-4-hydroxy-L-threonine phospho-lyase (adding water) | H2O + 4-(Phosphonooxy)-threonine -> Phosphate + H+ + 4-Hydroxy-L-threonine | cytosol_0 | 4.2.3.1 | kb|g.2466.peg.2015 | -
rxn05144 | L-Glutamine + Glyceraldehyde3-phosphate + D-Ribulose5-phosphate -> 3 H2O + Phosphate + Pyridoxal phosphate + L-Glutamate + 2 H+ | cytosol_0 | - | (kb|g.2466.peg.1305) or (kb|g.2466.peg.1474) | -
O-Phospho-4-hydroxy-L-threonine:2-oxoglutarate aminotransferase | 2-Oxoglutarate + 4-(Phosphonooxy)-threonine <-> L-Glutamate + 2-Oxo-3-hydroxy-4-phosphobutanoate | cytosol_0 | 2.6.1.52 | kb|g.2466.peg.1269 | -
D-erythrose 4-phosphate:NAD+ oxidoreductase | H2O + NAD + D-Erythrose4-phosphate -> NADH + 2 H+ + 4-Phosphoerythronate | cytosol_0 | 1.2.1.72 | kb|g.2466.peg.1092 | -
rxn05116 | H+ + 2-Amino-3-oxo-4-phosphonooxybutyrate -> CO2 + 3-Amino-2-oxopropyl phosphate | cytosol_0 | - | unknown gene | -

Genes: kb|g.2466.peg.1753, kb|g.2466.peg.2015, kb|g.2466.peg.1305, kb|g.2466.peg.1474, kb|g.2466.peg.1092, kb|g.2466.peg.1269